Vitamin B12 metabolism in Escherichia coli 55989
Subsystem of AGORA2 Escherichia coli 55989, a genome-scale metabolic model of Escherichia coli 55989, version 2.01. It holds 21 reactions and 14 genes.

- adenosyl-cobyric acid + 1-Aminopropan-2-ol ⇌ Adenosyl cobinamide + H2O in the cytosol. adenosylcobinamide amidohydrolase (EC 3.5.1.90), encoded by WP_001386777.1. MetaNetX MNXR81558.
- Adenosyl cobinamide + ATP → Adenosyl cobinamide phosphate + ADP + H+ in the cytosol. Adenosyl cobinamide kinase (EC 2.7.1.156), encoded by EC55989_RS11500 or (EC55989_RS00315 or WP_000951795.1). MetaNetX MNXR81559.
- Adenosyl cobinamide phosphate + GTP + H+ → Adenosine-GDP-cobinamide + Diphosphate in the cytosol. Adenosyl cobinamide phosphate guanyltransferase (EC 2.7.1.156), encoded by 585055.8.2267_35.peg. MetaNetX MNXR356.
- Adenosine-GDP-cobinamide + N1-(alpha-D-ribosyl)-5,6-dimethylbenzimidazole → Adenosylcobalamin + GMP + H+ in the cytosol. Adenosylcobalamin 5-phosphate synthase (EC 3.1.3.73), encoded by 585055.8.2266_37.peg. MetaNetX MNXR81563.
- ATP + Cob(I)alamin + H+ ⇌ Adenosylcobalamin + triphosphate(5-) in the cytosol. cob(I)alamin adenosyltransferase (EC 2.5.1.17), no gene assigned. MetaNetX MNXR81874.
- ATP + Cobinamide + H+ ⇌ Adenosyl cobinamide + triphosphate(5-) in the cytosol. Cobinamide adenyltransferase (EC 2.5.1.17), encoded by EC55989_RS07385. MetaNetX MNXR81868.
- Adenosyl cobinamide + GTP → Adenosyl cobinamide phosphate + GDP + H+ in the cytosol. Adenosyl cobinamide kinase (GTP) (EC 2.7.1.156), encoded by EC55989_RS11500 or (WP_000951795.1 or EC55989_RS00315). MetaNetX MNXR85460.
- adenosyl-cobyric acid + 1-Aminopropan-2-ol + ATP → Adenosyl cobinamide + ADP + H+ + phosphate in the cytosol. adenosylcobinamide-phosphate synthase (EC 6.3.1.10), encoded by 585055.8.1249.peg. MetaNetX MNXR81553.
- adenosyl-cobyric acid + D-1-Aminopropan-2-ol O-phosphate + ATP → Adenosyl cobinamide phosphate + ADP + H+ + phosphate in the cytosol. adenosylcobinamide-phosphate synthase (EC 6.3.1.10), encoded by 585055.8.1249.peg. MetaNetX MNXR469.
- S-Adenosyl-L-methionine + cobalt-precorrin 4 → S-Adenosyl-L-homocysteine + cobalt-precorrin 5 + H+ in the cytosol. precorrin-4 C11-methyltransferase (EC 2.1.1.133), no gene assigned. MetaNetX MNXR68568.
- S-Adenosyl-L-methionine + Precorrin 1 ⇌ S-Adenosyl-L-homocysteine + dihydrosirohydrochlorin in the cytosol. S adenosyl L methionine precorrin 1 C methyltransferase, encoded by EC55989_RS19320. MetaNetX MNXR6043.
- S-Adenosyl-L-methionine + Uroporphyrinogen III ⇌ S-Adenosyl-L-homocysteine + H+ + Precorrin 1 in the cytosol. S adenosyl L methionine uroporphyrinogen III C methyltransferase, encoded by EC55989_RS19320. MetaNetX MNXR5475.
- dihydrosirohydrochlorin + NAD+ → H+ + NADH + sirohydrochlorin in the cytosol. sirohydrochlorin dehydrogenase (NAD) (EC 1.3.1.76, 2.1.1.107), encoded by 585055.8.3803_1.peg or 585055.8.3803_1.peg. MetaNetX MNXR69898.
- Fe2+ + sirohydrochlorin → 3 H+ + Siroheme in the cytosol. sirohydrochlorin ferrochelatase (EC 2.1.1.107, 1.3.1.76, 4.99.1.4), encoded by EC55989_RS19320. MetaNetX MNXR69900.
- S-Adenosyl-L-methionine + cobalt-precorrin 5 + H2O → Acetaldehyde + S-Adenosyl-L-homocysteine + cobalt-precorrin 6 + H+ in the cytosol. precorrin-5 C1-methyltransferase (EC 2.1.1.-), no gene assigned. MetaNetX MNXR68569.
- 2 S-Adenosyl-L-methionine + Coproporphyrinogen III → 2 CO2 + 2 5-Deoxyadenosine + 2 L-methionine + Protoporphyrinogen IX in the cytosol. Oxygen Independent coproporphyrinogen-III oxidase (EC 1.3.99.22), encoded by EC55989_RS22160. MetaNetX MNXR1273.
- 3 Fumarate + Protoporphyrinogen IX → Protoporphyrin + 3 Succinate in the cytosol. protoporphyrinogen oxidase (anaerobic) (EC 1.3.3.4), encoded by EC55989_RS22075. MetaNetX MNXR69778.
- 2 Cob(II)yrinate a,c diamide + NADH → 2 Cob(I)yrinate a,c diamide + H+ + NAD+ in the cytosol. cob(II)yrinic acid a,c-diamide reductase (EC 1.16.8.1), no gene assigned. MetaNetX MNXR71302.
- ATP + Cob(I)yrinate a,c diamide + H+ → Adenosyl cobyrinate diamide + triphosphate(5-) in the cytosol. cob(I)yrinic acid a,c-diamide adenosyltransferase (EC 2.5.1.17), encoded by 585055.8.1456_29.peg. MetaNetX MNXR82082.
- ATP + L-threonine → ADP + H+ + L-Threonine O-3-phosphate in the cytosol. L threonine kinase (EC 2.7.1.177), no gene assigned. MetaNetX MNXR27465.
- N1-(5-Phospho-alpha-D-ribosyl)-5,6-dimethylbenzimidazole + H2O → phosphate + N1-(alpha-D-ribosyl)-5,6-dimethylbenzimidazole in the cytosol. alpha-ribazole 5-phosphate phosphatase (EC 3.1.3.-), encoded by EC55989_RS03205. MetaNetX MNXR4671.

Genes: 585055.8.2267_35.peg, WP_001386777.1, 585055.8.1249.peg, EC55989_RS11500, EC55989_RS00315, WP_000951795.1, 585055.8.2266_37.peg, EC55989_RS07385, EC55989_RS22160, 585055.8.1456_29.peg, EC55989_RS19320, EC55989_RS22075, EC55989_RS03205, 585055.8.3803_1.peg